One subsystem of Generated by homology with MetaCyc database (JunGeng/Microbiota-D3), a genome-scale metabolic model of an organism or community that the file does not name: 6 reactions and 7 genes.

reaction | equation | compartment | EC | gene rule | PMID
cob(I)alamin-dependent methionine synthase | 5-METHYL-THF-GLU-N + L-homocysteine → L-methionine + H4PteGlun | system | 2.1.1.13 | WP_008120102.1 | -
serine hydroxymethyltransferase;5,10-methylenetetrahydrofolate:glycine hydroxymethyltransferase | L-serine + H4PteGlun ⇌ glycine + (-)CH2H4folate + H2O | system | 2.1.2.1 | WP_022360994.1 | -
5,10-methylenetetrahydrofolate reductase;methylene tetrahydrofolate reductase | (-)CH2H4folate + NADH + H+ → 5-METHYL-THF-GLU-N + NAD+ | system | 1.5.1.20 | WP_008119891.1 or WP_040892952.1 | -
dTMP synthase;thymidylate synthase;5,10-methylenetetrahydrofolate:dUMP C-methyltransferase | dUMP + (-)CH2H4folate → DIHYDROFOLATE-GLU-N + dTMP | system | 2.1.1.45 | WP_008120126.1 | -
NADP-dependent methylene tetrahydrofolate dehydrogenase;NADP+-dependent methylenetetrahydrofolate dehydrogenase;NADP-dependent methylenetetrahydrofolate dehydrogenase;5,10-methylenetetrahydrofolate:NADP+ oxidoreductase | (-)CH2H4folate + NADP+ ⇌ 5-10-METHENYL-THF-GLU-N + NADPH | system | 1.5.1.5 | WP_040893213.1 | -
methenyl tetrahydrofolate cyclohydrolase;methenyltetrahydrofolate cyclohydrolase;5,10-methenyltetrahydrofolate 5-hydrolase (decyclizing);5,10-methenyl-tetrahydropteroyl-[gamma-Glu] 5-hydrolase (decyclizing) | 5-10-METHENYL-THF-GLU-N + H2O ⇌ FORMYL-THF-GLU-N + H+ | system | 3.5.4.9 | WP_008119662.1 or WP_040893213.1 | -

Genes: WP_008120102.1, WP_022360994.1, WP_008119891.1, WP_040892952.1, WP_008120126.1, WP_040893213.1, WP_008119662.1

Subsystem: N10-formyl-tetrahydrofolate biosynthesis